# Cardiolipin Biosynthesis CL(a-13:0/i-13:0/a-15:0/a-13:0) (SMP0045615, PW046521)

Organism: Homo sapiens
Category: Disease

## Description
Cardiolipin (CL) is an important component of the inner mitochondrial membrane where it constitutes about 20% of the total lipid composition. It is essential for the optimal function of numerous enzymes that are involved in mitochondrial energy metabolism. (Wikipedia) Cardiolipin biosynthesis occurs mainly in the mitochondria, but there also exists an alternative synthesis route for CDP-diacylglycerol that takes place in the endoplasmic reticulum. This second route may supplement this pathway. All membrane-localized enzymes are coloured dark green in the image. First, dihydroxyacetone phosphate (or glycerone phosphate) from glycolysis is used by the cytosolic enzyme glycerol-3-phosphate dehydrogenase [NAD(+)] to synthesize sn-glycerol 3-phosphate. Second, the mitochondrial outer membrane enzyme glycerol-3-phosphate acyltransferase esterifies an acyl-group to the sn-1 position of sn-glycerol 3-phosphate to form 1-acyl-sn-glycerol 3-phosphate (lysophosphatidic acid or LPA). Third, the enzyme 1-acyl-sn-glycerol-3-phosphate acyltransferase converts LPA into phosphatidic acid (PA or 1,2-diacyl-sn-glycerol 3-phosphate) by esterifying an acyl-group to the sn-2 position of the glycerol backbone. PA is then transferred to the inner mitochondrial membrane to continue cardiolipin synthesis. Fourth, magnesium-dependent phosphatidate cytidylyltransferase catalyzes the conversion of PA into CDP-diacylglycerol. Fifth, CDP-diacylglycerol--glycerol-3-phosphate 3-phosphatidyltransferase synthesizes phosphatidylglycerophosphate (PGP). Sixth, phosphatidylglycerophosphatase and protein-tyrosine phosphatase dephosphorylates PGP to form phosphatidylglycerol (PG). Last, cardiolipin synthase catalyzes the synthesis of cardiolipin by transferring a phosphatidyl group from a second CDP-diacylglycerol to PG. It requires a divalent metal cation cofactor. Newly synthesized cardiolipins undergo remodeling, a process carried out by the enzyme tafazzin. A mutated tafazzin gene disrupts this post-synthetic remodeling and causes Barth syndrome (BTHS), an X-linked human disease (PMID: 16973164). BTHS patients seem to lack acyl specificity and consequently, many potential cardiolipin species can exist (PMID: 16226238).

## Reactions
1. NADH + Dihydroxyacetone phosphate + Hydrogen Ion => NAD + Glycerol 3-phosphate; enzyme: Glycerol-3-phosphate dehydrogenase [NAD(+)], cytoplasmic (GPD1)
2. Anteisotridecanoyl-CoA + Glycerol 3-phosphate => Coenzyme A + LPA(a-13:0/0:0); enzyme: Glycerol-3-phosphate acyltransferase 1, mitochondrial (GPAM)
3. LPA(a-13:0/0:0) + Isotridecanoyl-CoA => Coenzyme A + PA(a-13:0/i-13:0); enzyme: 1-acyl-sn-glycerol-3-phosphate acyltransferase epsilon (AGPAT5)
4. Cytidine triphosphate + PA(a-13:0/i-13:0) => CDP-DG(a-13:0/i-13:0) + Pyrophosphate; enzyme: Phosphatidate cytidylyltransferase 2 (CDS2); EC 2.7.7.41
5. CDP-DG(a-13:0/i-13:0) + Glycerol 3-phosphate => Cytidine monophosphate + PGP(a-13:0/i-13:0); enzyme: CDP-diacylglycerol--glycerol-3-phosphate 3-phosphatidyltransferase, mitochondrial (PGS1); EC 2.7.8.5
6. PGP(a-13:0/i-13:0) + Water => PG(a-13:0/i-13:0) + Phosphate; enzyme: Phosphatidylglycerophosphatase and protein-tyrosine phosphatase 1 (PTPMT1)
7. CDP-DG(a-15:0/a-13:0) + PG(a-13:0/i-13:0) => Cytidine monophosphate + CL(a-13:0/i-13:0/a-15:0/a-13:0); enzyme: Cardiolipin synthase (CRLS1)

## Linked pathways
Glycolysis via Dihydroxyacetone phosphate

## Proteins
Phosphatidate cytidylyltransferase 2 (CDS2, O95674); Cardiolipin synthase (CRLS1, Q9UJA2); CDP-diacylglycerol--glycerol-3-phosphate 3-phosphatidyltransferase, mitochondrial (PGS1, Q32NB8); Glycerol-3-phosphate acyltransferase 1, mitochondrial (GPAM, Q9HCL2); Glycerol-3-phosphate dehydrogenase [NAD(+)], cytoplasmic (GPD1, P21695); Phosphatidylglycerophosphatase and protein-tyrosine phosphatase 1 (PTPMT1, Q8WUK0); 1-acyl-sn-glycerol-3-phosphate acyltransferase epsilon (AGPAT5, Q9NUQ2)

## Metabolites
Anteisotridecanoyl-CoA; CDP-DG(a-13:0/i-13:0); CDP-DG(a-15:0/a-13:0); CL(a-13:0/i-13:0/a-15:0/a-13:0); Coenzyme A; Cytidine monophosphate; Cytidine triphosphate; Dihydroxyacetone phosphate; Glycerol 3-phosphate; Hydrogen Ion; Isotridecanoyl-CoA; LPA(a-13:0/0:0); NAD; NADH; PA(a-13:0/i-13:0); PG(a-13:0/i-13:0); PGP(a-13:0/i-13:0); Phosphate; Pyrophosphate; Water

## References
PMID 16678169, PMID 21173190, PMID 22409430, PMID 18238778, PMID 16460752, PMID 24549054, PMID 7772607, PMID 14702039, PMID 17974005